Organism: Rattus norvegicus
Category: Metabolic

Description:
A triglyceride (TG, triacylglycerol, TAG, or triacylglyceride) is an ester derived from glycerol and three fatty acids. Triglycerides are the main constituents of body fat in humans and other animals, as well as vegetable fat. They are also present in the blood to enable the bidirectional transference of adipose fat and blood glucose from the liver, and are a major component of human skin oils (Wikipedia). De novo biosynthesis of triglycerides is also known as the phosphatidic acid pathway, and it is mainly associated with the liver and adipose tissue. All membrane-localized enzymes are coloured dark green in the image. First, dihydroxyacetone phosphate (or glycerone phosphate) from glycolysis is used by the cytosolic enzyme glycerol-3-phosphate dehydrogenase [NAD(+)] to synthesize sn-glycerol 3-phosphate. Second, the mitochondrial outer membrane enzyme glycerol-3-phosphate acyltransferase esterifies an acyl-group to the sn-1 position of sn-glycerol 3-phosphate to form 1-acyl-sn-glycerol 3-phosphate (lysophosphatidic acid or LPA). The next three steps are localized to the endoplasmic reticulum membrane. The enzyme 1-acyl-sn-glycerol-3-phosphate acyltransferase converts LPA into phosphatidic acid (1,2-diacyl-sn-glycerol 3-phosphate) by esterifying an acyl-group to the sn-2 position of the glycerol backbone. Next, magnesium-dependent phosphatidate phosphatase catalyzes the conversion of phosphatidic acid into diacylglycerol. Last, the enzyme diacylglycerol O-acyltransferase synthesizes triacylglycerol from diacylglycerol and a fatty acyl-CoA.

Reactions:
1. NADH + Dihydroxyacetone phosphate + Hydrogen Ion => NAD + Glycerol 3-phosphate; catalyst: Glycerol-3-phosphate dehydrogenase [NAD(+)], cytoplasmic (Gpd1l)
2. Glycerol 3-phosphate + cis-Vaccenoyl-CoA => Coenzyme A + LPA(18:1(11Z)/0:0); catalyst: Glycerol-3-phosphate acyltransferase 2, mitochondrial (Gpat2)
3. Transport: LPA(18:1(11Z)/0:0) [Mitochondrial Outer Membrane] => LPA(18:1(11Z)/0:0) [Endoplasmic Reticulum Membrane]
4. Docosanoyl-CoA + LPA(18:1(11Z)/0:0) => Coenzyme A + PA(18:1(11Z)/22:0); catalyst: 1-acylglycerol-3-phosphate O-acyltransferase 1
5. PA(18:1(11Z)/22:0) + Water => DG(18:1(11Z)/22:0/0:0) + Phosphate; catalyst: Lipin 2
6. Docosahexaenoyl-CoA + DG(18:1(11Z)/22:0/0:0) => Coenzyme A + TG(18:1(11Z)/22:0/22:6(4Z,7Z,10Z,13Z,16Z,19Z)); catalyst: Diacylglycerol O-acyltransferase (Dgat1)

Linked pathways:
Glycolysis via Dihydroxyacetone phosphate

Proteins:
Glycerol-3-phosphate dehydrogenase [NAD(+)] (Gpd1l, D3ZAP9); Glycerol-3-phosphate acyltransferase 2, mitochondrial (Gpat2, D3ZI76); 1-acylglycerol-3-phosphate O-acyltransferase 1; Lipin 2; Diacylglycerol O-acyltransferase 1 (Dgat1, Q9ERM3)

Metabolites:
Coenzyme A; DG(18:1(11Z)/22:0/0:0); Dihydroxyacetone phosphate; Docosahexaenoyl-CoA; Docosanoyl-CoA; Glycerol 3-phosphate; Hydrogen Ion; LPA(18:1(11Z)/0:0); NAD; NADH; PA(18:1(11Z)/22:0); Phosphate; TG(18:1(11Z)/22:0/22:6(4Z,7Z,10Z,13Z,16Z,19Z)); Water; cis-Vaccenoyl-CoA

Pathway: De Novo Triacylglycerol Biosynthesis TG(18:1(11Z)/22:0/22:6(4Z,7Z,10Z,13Z,16Z,19Z)) (SMP0090357, PW091377)